One subsystem of iJN678_acetate_mutant (SBGlab/PROMICON), a genome-scale metabolic model of an organism or community that the file does not name: 45 reactions and 10 genes.
The model file names no subsystems; reactions are grouped by the subsystem or pathway that their identifiers have in BiGG, VMH, KEGG or MetaCyc, so a group may be only a fragment of its pathway.

- D-Glucose [extracellular space] <-> D-Glucose [periplasm]. Glucose transport via diffusion (extracellular to periplasm), no gene assigned.
- D-Fructose [extracellular space] <-> D-Fructose [periplasm]. D-fructose transport via diffusion (extracellular to periplasm), no gene assigned.
- L-Glutamate [extracellular space] <-> L-Glutamate [periplasm]. L-glutamate transport via diffusion (extracellular to periplasm), no gene assigned.
- CO2 [extracellular space] <-> CO2 [periplasm]. CO2 transport via diffusion (extracellular to periplasm), no gene assigned.
- L-Alanine [extracellular space] <-> L-Alanine [periplasm]. L-alanine transport via diffusion (extracellular to periplasm), no gene assigned.
- L-Arginine [extracellular space] <-> L-Arginine [periplasm]. L-arginine transport via diffusion (extracellular to periplasm), no gene assigned.
- Glycine [extracellular space] <-> Glycine [periplasm]. Glycine transport via diffusion (extracellular to periplasm), no gene assigned.
- L-Glutamine [extracellular space] <-> L-Glutamine [periplasm]. L-glutamine transport via diffusion (extracellular to periplasm), no gene assigned.
- L-Histidine [extracellular space] <-> L-Histidine [periplasm]. L-histidine transport via diffusion (extracellular to periplasm), no gene assigned.
- L-Leucine [extracellular space] <-> L-Leucine [periplasm]. L-leucine transport via diffusion (extracellular to periplasm), no gene assigned.
- L-Lysine [extracellular space] <-> L-Lysine [periplasm]. L-lysine transport via diffusion (extracellular to periplasm), no gene assigned.
- L-Proline [extracellular space] <-> L-Proline [periplasm]. L-proline transport via diffusion (extracellular to periplasm), no gene assigned.
- L-Serine [extracellular space] <-> L-Serine [periplasm]. L-serine transport via diffusion (extracellular to periplasm), no gene assigned.
- Nitrate [extracellular space] <-> Nitrate [periplasm]. Nitrate transport via diffusion (extracellular to periplasm), no gene assigned.
- Urea [extracellular space] <-> Urea [periplasm]. Urea transport via diffusion (extracellular to periplasm), no gene assigned.
- Ammonium [extracellular space] <-> Ammonium [periplasm]. Ammonia transport via diffusion (extracellular to periplasm), no gene assigned.
- Potassium [extracellular space] <-> Potassium [periplasm]. Potassium transport via diffusion (extracellular to periplasm), no gene assigned.
- Sulfate [extracellular space] <-> Sulfate [periplasm]. Sulfate transport via diffusion (extracellular to periplasm), encoded by SGL_RS15380.
- Phosphate [extracellular space] <-> Phosphate [periplasm]. Phosphate transport via diffusion (extracellular to periplasm), no gene assigned.
- Molybdate [extracellular space] <-> Molybdate [periplasm]. Molybdate transport via diffusion (extracellular to periplasm), no gene assigned.
- Iron (Fe3+) [extracellular space] <-> Iron (Fe3+) [periplasm]. Iron (III) transport via diffusion (extracellular to periplasm), no gene assigned.
- Fe2+ [extracellular space] <-> Fe2+ [periplasm]. Iron (II) transport via diffusion (extracellular to periplasm), encoded by SGL_RS05125.
- Sodium [extracellular space] <-> Sodium [periplasm]. Sodium transport via diffusion (extracellular to periplasm), no gene assigned.
- Manganese [extracellular space] <-> Manganese [periplasm]. Manganese (Mn+2) transport via diffusion (extracellular to periplasm), no gene assigned.
- Magnesium [extracellular space] <-> Magnesium [periplasm]. Magnesium (Mg+2) transport via diffusion (extracellular to periplasm), encoded by SGL_RS16695 or SGL_RS16275.
- O2 [extracellular space] <-> O2 [periplasm]. Oxygen transport via diffusion (extracellular to periplasm), no gene assigned.
- H2O [extracellular space] <-> H2O [periplasm]. H2O transport via diffusion (extracellular to periplasm), no gene assigned.
- Putrescine [extracellular space] <-> Putrescine [periplasm]. Putrescine transport via diffusion (extracellular to periplasm), no gene assigned.
- Spermidine [extracellular space] <-> Spermidine [periplasm]. Spermidine transport via diffusion (extracellular to periplasm), no gene assigned.
- Copper [extracellular space] <-> Copper [periplasm]. Copper (Cu+2) transport via diffusion (extracellular to periplasm), no gene assigned.
- Zinc [extracellular space] <-> Zinc [periplasm]. Zinc (Zn+2) transport via diffusion (extracellular to periplasm), no gene assigned.
- Co2+ [extracellular space] <-> Co2+ [periplasm]. Cobalt (Co+2) transport via diffusion (extracellular to periplasm), no gene assigned.
- Nickel [extracellular space] <-> Nickel [periplasm]. Nickel transport via diffusion (extracellular to periplasm), no gene assigned.
- Calcium [extracellular space] <-> Calcium [periplasm]. Calcium (Ca+2) transport via diffusion (extracellular to periplasm) (EC 3.6.3.8), encoded by SGL_RS10015.
- Acetate [extracellular space] <-> Acetate [periplasm]. Acetate transport via diffusion (extracellular to periplasm), no gene assigned.
- Cyanate [extracellular space] <-> Cyanate [periplasm]. Cyanate transport via diffusion (extracellular to periplasm), no gene assigned.
- Citrate [extracellular space] <-> Citrate [periplasm]. Citrate transport via diffusion (extracellular to periplasm), no gene assigned.
- Hydrogen [extracellular space] <-> Hydrogen [periplasm]. Hydrogen transport via diffusion (extracellular to periplasm), encoded by SGL_RS09760 and SGL_RS09755 and SGL_RS09745 and SGL_RS09740 and SGL_RS09725.
- L-Malate [extracellular space] <-> L-Malate [periplasm]. Malate transport via diffusion (extracellular to periplasm), no gene assigned.
- 2-Oxoglutarate [extracellular space] <-> 2-Oxoglutarate [periplasm]. Alpha-ketoglutarate transport via diffusion (extracellular to periplasm), no gene assigned.
- Succinate [extracellular space] <-> Succinate [periplasm]. Succinate transport via diffusion (extracellular to periplasm), no gene assigned.
- Pyruvate [extracellular space] <-> Pyruvate [periplasm]. Pyruvate transport via diffusion (extracellular to periplasm), no gene assigned.
- Fumarate [extracellular space] <-> Fumarate [periplasm]. Fumarate transport via diffusion (extracellular to periplasm), no gene assigned.
- H+ [extracellular space] <-> H+ [periplasm]. Proton transport via diffusion (extracellular to periplasm), no gene assigned.
- Sucrose [extracellular space] <-> Sucrose [periplasm]. Sucrose transport transport via diffusion (extracellular to periplasm), no gene assigned.

Subsystem: Transport, Outer Membrane Porin